Reactions with no subsystem in an organism or community that the file does not name (part 2 of 2)
Subsystem of rk_E_siliculosus (natJimenez/eukaryo_methods), a genome-scale metabolic model of an organism or community that the file does not name. It holds 278 reactions and 292 genes.

129. geranylgeranyl-diphosphate:geranylgeranyl-diphosphate geranylgeranyltransferase (15-cis-phytoene forming) (MNXR113543), EC 2.5.1.32
   2 Geranylgeranyl diphosphate <=> 2 Diphosphate + 15-cis-Phytoene  (system)
   Genes: CBJ31337.1
   Note: Included by getKEGGModelForOrganism (using HMMs)

130. 15-cis-phytoene:plastoquinone oxidoreductase (MNXR113066), EC 1.3.5.5
   2 Plastoquinone + 15-cis-Phytoene <=> 2 Plastoquinol + 9,15,9'-tricis-zeta-Carotene  (system)
   Genes: CBN77338.1
   Note: Included by getKEGGModelForOrganism (using HMMs)

131. UTP:N-acetyl-alpha-D-galactosamine-1-phosphate uridylyltransferase (MNXR105031), EC 2.7.7.83
   UTP + N-Acetyl-alpha-D-galactosamine 1-phosphate <=> Diphosphate + UDP-N-acetyl-D-galactosamine  (system)
   Genes: CBN78577.1
   Note: Included by getKEGGModelForOrganism (using HMMs)

132. tRNA-guanosine34:7-aminomethyl-7-carbaguanine tRNA-D-ribosyltransferase (MNXR113572), EC 2.4.2.29
   tRNA guanine + 7-Aminomethyl-7-carbaguanine <=> Guanine + tRNA 7-aminomethyl-7-carbaguanine  (system)
   Genes: CBJ25973.1
   Note: Included by getKEGGModelForOrganism (using HMMs)

133. tRNA(adenine34) aminohydrolase (MNXR113583), EC 3.5.4.33
   H2O + tRNA adenine <=> Ammonia + tRNA hypoxanthine  (system)
   Genes: CBJ27558.1
   Note: Included by getKEGGModelForOrganism (using HMMs)

134. tRNA(Ala)-adenine37 aminohydrolase (MNXR113590), EC 3.5.4.34
   H2O + tRNA(Ala) adenine <=> Ammonia + tRNA(Ala) hypoxanthine  (system)
   Genes: CBN79376.1
   Note: Included by getKEGGModelForOrganism (using HMMs)

135. S-adenosyl-L-methionine:L-histidine-[translation elongation factor 2] 2-[(3S)-3-amino-3-carboxypropyl]transferase (MNXR150851), EC 2.5.1.108
   S-Adenosyl-L-methionine + L-Histidine-[translation elongation factor 2] <=> 5'-Methylthioadenosine + Peptide 2-(3-carboxy-3-aminopropyl)-L-histidine  (system)
   Genes: CBJ25583.1
   Note: Included by getKEGGModelForOrganism (using HMMs)

136. L-threonylcarbamoyladenylate:adenine in tRNA N6-L-threonylcarbamoyltransferase (MNXR113969), EC 2.3.1.234
   tRNA adenine + L-Threonylcarbamoyladenylate <=> AMP + N6-L-Threonylcarbamoyladenine in tRNA  (system)
   Genes: CBN76822.1 or CBN77008.1
   Note: Included by getKEGGModelForOrganism (using HMMs)

137. very-long-chain-(3R)-3-hydroxyacyl-CoA:NADP+ oxidoreductase (MNXR114141), EC 1.1.1.330
   NADP+ + Very-long-chain (3R)-3-hydroxyacyl-CoA <=> NADPH + H+ + Very-long-chain 3-oxoacyl-CoA  (system)
   Genes: CBJ30207.1 or CBJ29173.1
   Note: Included by getKEGGModelForOrganism (using HMMs)

138. very-long-chain acyl-CoA:malonyl-CoA C-acyltransferase (decarboxylating) (MNXR114140), EC 2.3.1.199
   Malonyl-CoA + Very-long-chain acyl-CoA <=> CoA + CO2 + Very-long-chain 3-oxoacyl-CoA  (system)
   Genes: CBN78890.1 or CBJ26568.1 or CBN74023.1 or CBN73964.1
   Note: Included by getKEGGModelForOrganism (using HMMs)

139. very-long-chain (3R)-3-hydroxyacyl-CoA hydro-lyase (MNXR114142), EC 4.2.1.134
   Very-long-chain (3R)-3-hydroxyacyl-CoA <=> H2O + Very-long-chain trans-2,3-dehydroacyl-CoA  (system)
   Genes: CBJ30081.1 or CBJ26346.1
   Note: Included by getKEGGModelForOrganism (using HMMs)

140. L-allo-threonine:NADP+ 3-oxidoreductase (MNXR96121), EC 1.1.1.381
   NADP+ + L-Allothreonine <=> NADPH + H+ + L-2-Amino-3-oxobutanoic acid  (system)
   Genes: CBN76651.1
   Note: Included by getKEGGModelForOrganism (using HMMs)

141. L-allo-threonine:NADP+ 3-oxidoreductase (decarboxylating) (MNXR114166), EC 1.1.1.381
   NADP+ + L-Allothreonine <=> NADPH + CO2 + H+ + Aminoacetone  (system)
   Genes: CBN76651.1
   Note: Included by getKEGGModelForOrganism (using HMMs)

142. (E)-4-hydroxy-3-methylbut-2-en-1-yl-diphosphate:oxidized flavodoxin oxidoreductase (MNXR150929), EC 1.17.7.3
   H2O + Oxidized flavodoxin + 1-Hydroxy-2-methyl-2-butenyl 4-diphosphate <=> Reduced flavodoxin + 2-C-Methyl-D-erythritol 2,4-cyclodiphosphate  (system)
   Genes: CBJ30926.1
   Note: Included by getKEGGModelForOrganism (using HMMs)

143. beta-D-glucose-6-phosphate:NAD+ 1-oxidoreductase (MNXR114219), EC 1.1.1.363, 1.1.1.388
   NAD+ + beta-D-Glucose 6-phosphate <=> NADH + H+ + D-Glucono-1,5-lactone 6-phosphate  (system)
   Genes: CBJ29698.1
   Note: Included by getKEGGModelForOrganism (using HMMs)

144. ATP:HCO3- phosphotransferase (MNXR114256), EC 6.3.5.5
   ATP + HCO3- <=> ADP + Carboxyphosphate  (system)
   Genes: CBJ48729.1 or CBN78778.1 or CBJ30744.1
   Note: Included by getKEGGModelForOrganism (using HMMs)

145. MNXR114257, EC 6.3.5.5
   Ammonia + Carboxyphosphate <=> Orthophosphate + Carbamate  (system)
   Genes: CBJ48729.1 or CBN78778.1 or CBJ30744.1
   Note: Included by getKEGGModelForOrganism (using HMMs)

146. MNXR170977, EC 2.7.2.2
   Ammonia + HCO3- <=> H2O + Carbamate  (system)
   Note: Included by getKEGGModelForOrganism (using HMMs). Spontaneous reaction

147. ATP:1D-myo-inositol-1,3,4,5-tetrakisphosphate 6-phosphotransferase (MNXR101558), EC 2.7.1.151
   ATP + 1D-myo-Inositol 1,3,4,5-tetrakisphosphate => ADP + 1D-myo-Inositol 1,3,4,5,6-pentakisphosphate  (system)
   Genes: CBN74599.1
   Note: Included by getKEGGModelForOrganism (using HMMs)

148. oleoyl-CoA,ferrocytochrome-b5:oxygen oxidoreductase (12,13 cis-dehydrogenating) (MNXR150983), EC 1.14.19.6
   Oxygen + 2 H+ + Oleoyl-CoA + 2 Ferrocytochrome b5 => 2 H2O + 2 Ferricytochrome b5 + Linoleoyl-CoA  (system)
   Genes: CBJ49159.1 or CBJ32926.1 or CBJ27526.1 or CBJ31067.1
   Note: Included by getKEGGModelForOrganism (using HMMs)

149. linoleoyl-CoA,ferrocytochrome-b5:oxygen oxidoreductase (15,16 cis-dehydrogenating) (MNXR163710), EC 1.14.19.-
   Oxygen + 2 H+ + 2 Ferrocytochrome b5 + Linoleoyl-CoA => 2 H2O + 2 Ferricytochrome b5 + (9Z,12Z,15Z)-Octadecatrienoyl-CoA  (system)
   Genes: CBJ32926.1 or CBJ31067.1
   Note: Included by getKEGGModelForOrganism (using HMMs)

150. palmitoleoyl-CoA,ferrocytochrome b5:oxygen oxidoreductase (12,13 cis-dehydrogenating) (MNXR114347), EC 1.14.19.6
   Oxygen + 2 H+ + 2 Ferrocytochrome b5 + Palmitoleoyl-CoA <=> 2 H2O + 2 Ferricytochrome b5 + (9Z,12Z)-Hexadeca-9,12-dienoyl-CoA  (system)
   Genes: CBJ49159.1 or CBJ32926.1 or CBJ27526.1 or CBJ31067.1
   Note: Included by getKEGGModelForOrganism (using HMMs)

151. alpha-Linolenoyl-[glycerolipid],ferrocytochrome b5:oxygen oxidoreductase (6,7-cis-dehydrogenating) (R13058), EC 1.14.19.47
   Oxygen + 2 H+ + 2 Ferrocytochrome b5 + alpha-Linolenoyl-[glycerolipid] <=> 2 H2O + 2 Ferricytochrome b5 + Stearidonoyl-[glycerolipid]  (system)
   Genes: CBN74378.1 or CBN74970.1 or CBJ29129.1 or CBJ48841.1 or CBJ31246.1
   Note: Included by getKEGGModelForOrganism (using HMMs)

152. linoleoyl-[glycerolipid],ferrocytochrome b5:oxygen oxidoreductase (6,7-cis-dehydrogenating) (R13059), EC 1.14.19.47
   Oxygen + 2 H+ + 2 Ferrocytochrome b5 + Linoleoyl-[glycerolipid] <=> 2 H2O + 2 Ferricytochrome b5 + gamma-Linolenoyl-[glycerolipid]  (system)
   Genes: CBN74378.1 or CBN74970.1 or CBJ29129.1 or CBJ48841.1 or CBJ31246.1
   Note: Included by getKEGGModelForOrganism (using HMMs)

153. NADPH:demethylphylloquinone oxidoreductase (MNXR114364), EC 1.6.5.12
   NADPH + H+ + 2-Phytyl-1,4-naphthoquinone <=> NADP+ + Demethylphylloquinol  (system)
   Genes: CBN78924.1
   Note: Included by getKEGGModelForOrganism (using HMMs)

154. (9Z,12Z,15Z,18Z,21Z)-tetracosapentaenoyl-CoA,ferrocytochrome-b5:oxygen oxidoreductase (6,7 cis-dehydrogenating) (MNXR150999), EC 1.14.19.3
   Oxygen + 2 H+ + 2 Ferrocytochrome b5 + (9Z,12Z,15Z,18Z,21Z)-Tetracosapentaenoyl-CoA => 2 H2O + 2 Ferricytochrome b5 + (6Z,9Z,12Z,15Z,18Z,21Z)-Tetracosahexaenoyl-CoA  (system)
   Genes: CBJ29129.1
   Note: Included by getKEGGModelForOrganism (using HMMs)

155. (9Z,12Z,15Z,18Z)-tetracosatetraenoyl-CoA,ferrocytochrome-b5:oxygen oxidoreductase (6,7 cis-dehydrogenating) (MNXR151001), EC 1.14.19.3
   Oxygen + 2 H+ + 2 Ferrocytochrome b5 + (9Z,12Z,15Z,18Z)-Tetracosatetraenoyl-CoA => 2 H2O + 2 Ferricytochrome b5 + (6Z,9Z,12Z,15Z,18Z)-Tetracosapentaenoyl-CoA  (system)
   Genes: CBJ29129.1
   Note: Included by getKEGGModelForOrganism (using HMMs)

156. pseudouridine-5'-phosphate phosphohydrolase (MNXR114478), EC 3.1.3.96
   H2O + Pseudouridine 5'-phosphate <=> Orthophosphate + Pseudouridine  (system)
   Genes: CBN79952.1
   Note: Included by getKEGGModelForOrganism (using HMMs)

157. bacteriochlorophyll a:NADP+ oxidoreductase (geranylgeranyl-reducing) (MNXR151035), EC 1.3.1.111
   3 NADP+ + Bacteriochlorophyll a <=> 3 NADPH + 3 H+ + Geranylgeranyl bacteriochlorophyllide a  (system)
   Genes: CBJ30916.1
   Note: Included by getKEGGModelForOrganism (using HMMs)

158. geranylgeranyl-diphosphate:bacteriochlorophyllide-a geranylgeranytransferase (MNXR151073), EC 2.5.1.133
   Geranylgeranyl diphosphate + Bacteriochlorophyllide a <=> Diphosphate + Geranylgeranyl bacteriochlorophyllide a  (system)
   Genes: CBJ27235.1
   Note: Included by getKEGGModelForOrganism (using HMMs)

159. MNXR114616, EC 2.4.1.214
   GDP-L-fucose (G10615) + G10770 <=> G05477 + GDP (G10620)  (system)
   Genes: CBJ26943.1
   Note: Included by getKEGGModelForOrganism (using HMMs)

160. dTTP diphosphohydrolase (MNXR97809), EC 3.6.1.9, 3.6.1.-
   H2O + dTTP <=> Diphosphate + dTMP  (system)
   Genes: CBN79679.1
   Note: Included by getKEGGModelForOrganism (using HMMs)

161. (8S)-3',8-cyclo-7,8-dihydroguanosine 5'-triphosphate lyase (cyclic pyranopterin phosphate-forming) (MNXR114669), EC 4.6.1.17
   H2O + (8S)-3',8-Cyclo-7,8-dihydroguanosine 5'-triphosphate <=> Diphosphate + Precursor Z  (system)
   Genes: CBN76585.1 or CBJ29460.1
   Note: Included by getKEGGModelForOrganism (using HMMs)

162. geranylgeranyl-diphosphate:bacteriochlorophyllide-b geranylgeranytransferase (MNXR139882), EC 2.5.1.133
   Geranylgeranyl diphosphate + Bacteriochlorophyllide b => Diphosphate + Geranylgeranyl bacteriochlorophyllide b  (system)
   Genes: CBJ27235.1
   Note: Included by getKEGGModelForOrganism (using HMMs)

163. bacteriochlorophyll-b:NADP+ oxidoreductase (geranylgeranyl-reducing) (MNXR139883), EC 1.3.1.111
   3 NADPH + 3 H+ + Geranylgeranyl bacteriochlorophyllide b => 3 NADP+ + Bacteriochlorophyll b  (system)
   Genes: CBJ30916.1
   Note: Included by getKEGGModelForOrganism (using HMMs)

164. (S)-2-amino-6-oxohexanoate:NADP+ oxidoreductase (ATP-forming) (MNXR152720), EC 1.2.1.95
   ATP + NADPH + H+ + L-2-Aminoadipate => NADP+ + Diphosphate + AMP + L-2-Aminoadipate 6-semialdehyde  (system)
   Genes: CBN78806.1
   Note: Included by getKEGGModelForOrganism (using HMMs)

165. MNXR163475, EC 1.1.1.153
   6-Lactoyl-5,6,7,8-tetrahydropterin <=> 6-(1'-Hydroxy-2'-oxopropyl)-tetrahydropterin  (system)
   Genes: CBJ49171.1
   Note: Included by getKEGGModelForOrganism (using HMMs)

166. 6-(1'-hydroxy-2'-oxopropyl)-tetrahydropterin:NADP+ oxidoreductase (MNXR163476), EC 1.1.1.153, 1.1.1.213
   NADP+ + 6-(1'-Hydroxy-2'-oxopropyl)-tetrahydropterin <=> NADPH + H+ + 6-Pyruvoyltetrahydropterin  (system)
   Genes: CBJ30928.1 or CBJ49171.1
   Note: Included by getKEGGModelForOrganism (using HMMs)

167. tetrahydrobiopterin:NADP+ oxidoreductase [6-(1'-Hydroxy-2'-oxopropyl)-tetrahydropterin-forming] (MNXR163477), EC 1.1.1.21
   NADP+ + Tetrahydrobiopterin <=> NADPH + H+ + 6-(1'-Hydroxy-2'-oxopropyl)-tetrahydropterin  (system)
   Genes: CBJ30928.1
   Note: Included by getKEGGModelForOrganism (using HMMs)

168. ATP:5-fluorouridine-monophosphate phosphotransferase (MNXR163522), EC 2.7.4.14
   ATP + 5-Fluorouridine monophosphate => ADP + 5-Fluorouridine diphosphate  (system)
   Genes: CBJ30430.1 or CBN75026.1 or CBJ48918.1
   Note: Included by getKEGGModelForOrganism (using HMMs)

169. 5-fluorodeoxyuridine-diphosphate:thioredoxin-disulfide 2'-oxidoreductase (MNXR163524), EC 1.17.4.1
   Thioredoxin + 5-Fluorouridine diphosphate => H2O + Thioredoxin disulfide + 5-Fluorodeoxyuridine diphosphate  (system)
   Genes: CBJ32887.1 or CBN78928.1 or CBN80471.1 or CBJ29920.1 or CBJ30029.1 or CBJ27053.1 or CBN80426.1
   Note: Included by getKEGGModelForOrganism (using HMMs)

170. ATP:5-fluorodeoxyuridine-diphosphate phosphotransferase (MNXR163526), EC 2.7.4.6
   ATP + 5-Fluorodeoxyuridine diphosphate => ADP + 5-Fluorodeoxyuridine triphosphate  (system)
   Genes: CBN75928.1 or CBJ48641.1 or CBJ28342.1 or CBJ49264.1
   Note: Included by getKEGGModelForOrganism (using HMMs)

171. 5-fluorodeoxyuridine-triphosphate diphosphohydrolase (MNXR163527), EC 3.6.1.23
   H2O + 5-Fluorodeoxyuridine triphosphate => Diphosphate + 5-Fluorodeoxyuridine monophosphate  (system)
   Genes: CBJ28166.1
   Note: Included by getKEGGModelForOrganism (using HMMs)

172. ATP:5-fluorodeoxyuridine-monophosphate phosphotransferase (MNXR163523), EC 2.7.4.14
   ATP + 5-Fluorodeoxyuridine monophosphate => ADP + 5-Fluorodeoxyuridine diphosphate  (system)
   Genes: CBJ30430.1 or CBN75026.1 or CBJ48918.1
   Note: Included by getKEGGModelForOrganism (using HMMs)

173. ATP:5-fluorouridine-diphosphate phosphotransferase (MNXR163525), EC 2.7.4.6
   ATP + 5-Fluorouridine diphosphate => ADP + 5-Fluorouridine triphosphate  (system)
   Genes: CBN75928.1 or CBJ48641.1 or CBJ28342.1 or CBJ49264.1
   Note: Included by getKEGGModelForOrganism (using HMMs)

174. isoniazid:hydrogen-peroxide oxidoreductase (MNXR163534), EC 1.11.1.21, 1.11.2.2
   Hydrogen peroxide + Isoniazid => 2 H2O + Diimine + Isonicotinoyl radical  (system)
   Genes: CBN74802.1 or CBJ27616.1 or CBJ33965.1 or CBJ33789.1 or CBJ27732.1 or CBJ33786.1 or CBJ31525.1 or CBJ33787.1
   Note: Included by getKEGGModelForOrganism (using HMMs)

175. fatty acid carboxy-lyase (light-dependent, alkane-forming) (MNXR163540), EC 4.1.1.106
   hn + Long-chain fatty acid <=> CO2 + Long-chain alkane  (system)
   Genes: CBJ25560.1
   Note: Included by getKEGGModelForOrganism (using HMMs)

176. MNXR190328, EC 3.1.3.-
   H2O + 1-Phosphatidyl-1D-myo-inositol 3,5-bisphosphate <=> Orthophosphate + 1-Phosphatidyl-1D-myo-inositol 3-phosphate  (system)
   Genes: CBN73854.1
   Note: Included by getKEGGModelForOrganism (using HMMs)

177. oleoyl-CoA,ferrocytochrome-b5:oxygen oxidoreductase (6,7 cis-dehydrogenating) (MNXR163682), EC 1.14.19.3
   Oxygen + 2 H+ + Oleoyl-CoA + 2 Ferrocytochrome b5 => 2 H2O + 2 Ferricytochrome b5 + (6Z,9Z)-Octadecadienoyl-CoA  (system)
   Genes: CBJ29129.1
   Note: Included by getKEGGModelForOrganism (using HMMs)

178. icosenoyl-CoA,ferrocytochrome-b5:oxygen oxidoreductase (8,9 cis-dehydrogenating) (MNXR163683), EC 1.14.19.3
   Oxygen + 2 H+ + 2 Ferrocytochrome b5 + Icosenoyl-CoA => 2 H2O + 2 Ferricytochrome b5 + (8Z,11Z)-Icosadienoyl-CoA  (system)
   Genes: CBJ29129.1
   Note: Included by getKEGGModelForOrganism (using HMMs)

179. (11Z,14Z,17Z)-icosatrienoyl-CoA,ferrocytochrome-b5:oxygen oxidoreductase (8,9 cis-dehydrogenating) (MNXR163685), EC 1.14.19.3
   Oxygen + 2 H+ + 2 Ferrocytochrome b5 + (11Z,14Z,17Z)-Icosatrienoyl-CoA => 2 H2O + 2 Ferricytochrome b5 + (8Z,11Z,14Z,17Z)-Icosatetraenoyl-CoA  (system)
   Genes: CBJ29129.1
   Note: Included by getKEGGModelForOrganism (using HMMs)

180. (11Z,14Z)-icosadienoyl-CoA,ferrocytochrome b5:oxygen oxidoreductase (8,9 cis-dehydrogenating) (MNXR163686), EC 1.14.19.3
   Oxygen + 2 H+ + 2 Ferrocytochrome b5 + (11Z,14Z)-Icosadienoyl-CoA => 2 H2O + 2 Ferricytochrome b5 + 8,11,14-Eicosatrienoyl-CoA  (system)
   Genes: CBJ29129.1
   Note: Included by getKEGGModelForOrganism (using HMMs)

181. palmitoyl-CoA,ferrocytochrome-b5:oxygen oxidoreductase (6,7 cis-dehydrogenating) (MNXR163687), EC 1.14.19.3
   Oxygen + 2 H+ + Palmitoyl-CoA + 2 Ferrocytochrome b5 => 2 H2O + 2 Ferricytochrome b5 + Sapienoyl-CoA  (system)
   Genes: CBJ29129.1
   Note: Included by getKEGGModelForOrganism (using HMMs)

182. palmitoyl-CoA,ferrocytochrome-b5:oxygen oxidoreductase (9,10-dehydrogenating) (MNXR163688), EC 1.14.19.1
   Oxygen + 2 H+ + Palmitoyl-CoA + 2 Ferrocytochrome b5 => 2 H2O + 2 Ferricytochrome b5 + Palmitoleoyl-CoA  (system)
   Genes: CBN77918.1
   Note: Included by getKEGGModelForOrganism (using HMMs)

183. ATP:Cob(II)yrinate diamide Cobeta-adenosyltransferase (MNXR163697), EC 2.5.1.17
   2 ATP + [Reduced NADPH---hemoprotein reductase] + 2 Cob(II)yrinate a,c diamide <=> 2 Triphosphate + [Oxidized NADPH---hemoprotein reductase] + 2 Adenosyl cobyrinate a,c diamide  (system)
   Genes: CBN75866.1
   Note: Included by getKEGGModelForOrganism (using HMMs)

184. L-cysteine-S-conjugate thiol-lyase (deaminating; 2-aminoprop-2-enoate-forming) (MNXR163698), EC 4.4.1.13
   H2O + L-Cysteine-S-conjugate <=> Ammonia + Pyruvate + Thiol  (system)
   Genes: CBN74154.1 or CBJ48382.1 or CBJ29576.1
   Note: Included by getKEGGModelForOrganism (using HMMs)

185. pyruvate:[dihydrolipoyllysine-residue acetyltransferase]-lipoyllysine 2-oxidoreductase (decarboxylating, acceptor-acetylating) (MNXR107129), EC 1.2.4.1
   Pyruvate + Enzyme N6-(lipoyl)lysine <=> CO2 + [Dihydrolipoyllysine-residue acetyltransferase] S-acetyldihydrolipoyllysine  (system)
   Genes: CBJ28862.1 or CBN78566.1 or CBN80033.1
   Note: Included by getKEGGModelForOrganism (using HMMs)

186. 2-iminopropanoate aminohydrolase (MNXR114399), EC 3.5.99.10, 4.1.99.1, 4.1.99.2, 4.3.1.17
   H2O + 2-Iminopropanoate <=> Ammonia + Pyruvate  (system)
   Note: Included by getKEGGModelForOrganism (using HMMs). Spontaneous reaction

187. S-adenosyl-L-methionine:xanthohumol 4-O-methyltransferase (MNXR169730), EC 2.1.1.339
   S-Adenosyl-L-methionine + Xanthohumol => S-Adenosyl-L-homocysteine + 4-O-Methylxanthohumol  (system)
   Genes: CBN77985.1
   Note: Included by getKEGGModelForOrganism (using HMMs)

188. MNXR163761, EC 2.4.1.-
   UDP-D-glucuronate + G13095 <=> UDP (G10619) + G13096  (system)
   Genes: CBN76752.1
   Note: Included by getKEGGModelForOrganism (using HMMs)

189. MNXR163762, EC 2.4.2.-
   UDP-D-xylose (G10613) + G13096 <=> UDP (G10619) + G13097  (system)
   Genes: CBN76752.1
   Note: Included by getKEGGModelForOrganism (using HMMs)

190. MNXR163763, EC 2.4.1.-
   UDP-D-glucuronate + G13097 <=> UDP (G10619) + G13098  (system)
   Genes: CBN76752.1
   Note: Included by getKEGGModelForOrganism (using HMMs)

191. ditrans,polycis-dolichol:NADP+ 2,3-oxidoreductase (MNXR163764), EC 1.3.1.94
   NADP+ + Dolichol <=> NADPH + H+ + Polyprenol  (system)
   Genes: CBN77078.1
   Note: Included by getKEGGModelForOrganism (using HMMs)

192. MNXR163790, EC 2.4.1.-
   G00146 + Dolichyl phosphate D-mannose (G10617) <=> Dolichyl phosphate (G10622) + G13128  (system)
   Genes: CBJ29942.1
   Note: Included by getKEGGModelForOrganism (using HMMs)

193. 4alpha-carboxy-5alpha-cholesta-8,24-dien-3beta-ol:NADP+ 3-oxidoreductase (decarboxylating) (MNXR166872), EC 1.1.1.170
   NADP+ + 4alpha-Carboxy-5alpha-cholesta-8,24-dien-3beta-ol <=> NADPH + CO2 + H+ + Zymosterone  (system)
   Genes: CBJ29465.1 or CBN79009.2
   Note: Included by getKEGGModelForOrganism (using HMMs)

194. R12757, EC 4.1.1.-
   L-Serine => CO2 + Ethanolamine  (system)
   Genes: CBJ48808.1
   Note: Included by getKEGGModelForOrganism (using HMMs)

195. R12775, EC 1.13.11.92
   Oxygen + (9Z,12Z,15Z)-Octadecatrienoic acid <=> 2(R)-HPOT  (system)
   Genes: CBN77040.1
   Note: Included by getKEGGModelForOrganism (using HMMs)

196. adenylosuccinate lyase (R12851), EC 4.3.2.2
   N6-Succino-2-amino-2'-deoxyadenylate => Fumarate + dZMP  (system)
   Genes: CBN78937.1
   Note: Included by getKEGGModelForOrganism (using HMMs)

197. guanylate kinase (R12852), EC 2.7.4.8
   ATP + dZMP => ADP + dZDP  (system)
   Genes: CBN75825.1 or CBN78399.1
   Note: Included by getKEGGModelForOrganism (using HMMs)

198. nucleoside-diphosphate kinase (R12853), EC 2.7.4.6
   ATP + dZDP => ADP + dZTP  (system)
   Genes: CBN75928.1 or CBJ48641.1 or CBJ28342.1 or CBJ49264.1
   Note: Included by getKEGGModelForOrganism (using HMMs)

199. R12885, EC 1.1.1.25
   NADP+ + 3-Dehydroshikimate => NADPH + H+ + 3,5-Dehydroshikimate  (system)
   Genes: CBN78053.1
   Note: Included by getKEGGModelForOrganism (using HMMs)

200. R12886
   3,5-Dehydroshikimate => Gallate  (system)
   Note: Included by getKEGGModelForOrganism (using HMMs). Spontaneous reaction

201. prenyl diphosphate diphosphate phosphohydrolase (R12896), EC 3.6.1.76, 3.6.1.-
   H2O + Dimethylallyl diphosphate => Orthophosphate + Dimethylallyl phosphate  (system)
   Genes: CBN74569.1
   Note: Included by getKEGGModelForOrganism (using HMMs)

202. R12933, EC 6.3.3.3
   CO2 + 7,8-Diaminononanoate <=> 8-Amino-7-(carboxyamino)nonanoate  (system)
   Genes: CBN79713.1
   Note: Included by getKEGGModelForOrganism (using HMMs)

203. R12934, EC 6.3.3.3
   ATP + 8-Amino-7-(carboxyamino)nonanoate <=> ADP + Orthophosphate + Dethiobiotin  (system)
   Genes: CBN79713.1
   Note: Included by getKEGGModelForOrganism (using HMMs)

204. dIMP phosphohydrolase (R12958), EC 3.1.3.5, 3.1.3.89
   H2O + 2'-Deoxyinosine 5'-phosphate => Orthophosphate + Deoxyinosine  (system)
   Genes: CBJ26281.1
   Note: Included by getKEGGModelForOrganism (using HMMs)

205. R12959, EC 1.8.1.-
   NADPH + Oxygen + H+ + Hypotaurine <=> H2O + NADP+ + Taurine  (system)
   Genes: CBJ25974.1 or CBJ32621.1 or CBJ27809.1 or CBJ32825.1 or CBJ31120.1
   Note: Included by getKEGGModelForOrganism (using HMMs)

206. adenine:NAD+ oxidoreductase (R12987), EC 1.17.1.4
   H2O + NAD+ + Adenine => NADH + H+ + 8-Hydroxyadenine  (system)
   Genes: CBJ27195.1 or CBJ27196.1
   Note: Included by getKEGGModelForOrganism (using HMMs)

207. 8-hydroxyadenine:NAD+ oxidoreductase (R12988), EC 1.17.1.4
   H2O + NAD+ + 8-Hydroxyadenine => NADH + H+ + 2,8-Dihydroxyadenine  (system)
   Genes: CBJ27195.1 or CBJ27196.1
   Note: Included by getKEGGModelForOrganism (using HMMs)

208. 8-hydroxyadenine:oxygen oxidoreductase (R12990), EC 1.17.3.2
   H2O + Oxygen + 8-Hydroxyadenine => Hydrogen peroxide + 2,8-Dihydroxyadenine  (system)
   Genes: CBJ27195.1 or CBJ27196.1
   Note: Included by getKEGGModelForOrganism (using HMMs)

209. adenine:oxygen oxidoreductase (R12989), EC 1.17.3.2
   H2O + Oxygen + Adenine => Hydrogen peroxide + 8-Hydroxyadenine  (system)
   Genes: CBJ27195.1 or CBJ27196.1
   Note: Included by getKEGGModelForOrganism (using HMMs)

210. 8-[(1R,2R)-3-oxo-2-{(Z)-pent-2-enyl}cyclopentyl]octanoate:NADP+ 4-oxidoreductase (R12992), EC 1.3.1.42
   NADP+ + 8-[(1R,2R)-3-Oxo-2-{(Z)-pent-2-enyl}cyclopentyl]octanoate <=> NADPH + H+ + (9R,13R)-12-Oxo-phytodienoic acid  (system)
   Genes: CBJ27570.1 or CBJ27572.1
   Note: Included by getKEGGModelForOrganism (using HMMs)

211. 12(R)-HPETE hydro-lyase (R13044), EC 4.2.1.152
   12(R)-HPETE => H2O + 12-OxoETE  (system)
   Genes: CBN79157.1 or CBJ33123.1 or CBJ33122.1 or CBN79156.1
   Note: Included by getKEGGModelForOrganism (using HMMs)

212. 12(S)-HPETE hydro-lyase (R13045), EC 4.2.1.152
   12(S)-HPETE => H2O + 12-OxoETE  (system)
   Genes: CBN79157.1 or CBJ33123.1 or CBJ33122.1 or CBN79156.1
   Note: Included by getKEGGModelForOrganism (using HMMs)

213. daidzein 7-O-glucoside glucohydrolase (R13051), EC 3.2.1.21
   H2O + Daidzin <=> beta-D-Glucose + Daidzein  (system)
   Genes: CBJ30694.1 or CBN79091.1 or CBN79266.1 or CBN77639.1
   Note: Included by getKEGGModelForOrganism (using HMMs)

214. quercetin 3-O-glucoside glucohydrolase (R13065), EC 3.2.1.21
   H2O + Isoquercitrin <=> beta-D-Glucose + Quercetin  (system)
   Genes: CBJ30694.1 or CBN79091.1 or CBN79266.1 or CBN77639.1
   Note: Included by getKEGGModelForOrganism (using HMMs)

215. naringenin 7-O-beta-D-glucoside glucohydrolase (R13081), EC 3.2.1.21
   H2O + Naringenin 7-O-beta-D-glucoside <=> beta-D-Glucose + Naringenin  (system)
   Genes: CBJ30694.1 or CBN79091.1 or CBN79266.1 or CBN77639.1
   Note: Included by getKEGGModelForOrganism (using HMMs)

216. genistein 7-O-beta-D-glucoside glucohydrolase (R13052), EC 3.2.1.21
   H2O + Genistin => beta-D-Glucose + Genistein  (system)
   Genes: CBJ30694.1 or CBN79091.1 or CBN79266.1 or CBN77639.1
   Note: Included by getKEGGModelForOrganism (using HMMs)

217. MNXR109316
   6-Hydroxyhexan-6-olide => Adipate semialdehyde  (system)
   Note: Included by getKEGGModelForOrganism (using HMMs). Spontaneous reaction

218. MNXR110012
   H2O + H+ + 5-Hydroxyisourate <=> CO2 + (R)(-)-Allantoin  (system)
   Note: Included by getKEGGModelForOrganism (using HMMs). Spontaneous reaction

219. MNXR110013
   H2O + H+ + 5-Hydroxyisourate <=> CO2 + (S)-Allantoin  (system)
   Note: Included by getKEGGModelForOrganism (using HMMs). Spontaneous reaction

220. MNXR110575, EC 1.1.1.276, 1.1.1.387
   2-Aminomalonate semialdehyde <=> CO2 + Aminoacetaldehyde  (system)
   Note: Included by getKEGGModelForOrganism (using HMMs). Spontaneous reaction

221. MNXR111918
   1-Hydroxyalkyl-sn-glycerol <=> Aldehyde + Glycerol  (system)
   Note: Included by getKEGGModelForOrganism (using HMMs). Spontaneous reaction

222. MNXR112463, EC 3.1.1.82
   C-13(2)-Carboxypyropheophorbide a <=> CO2 + Pyropheophorbide a  (system)
   Note: Included by getKEGGModelForOrganism (using HMMs). Spontaneous reaction

223. MNXR163380
   Papaveroxine <=> Narcotine hemiacetal  (system)
   Note: Included by getKEGGModelForOrganism (using HMMs). Spontaneous reaction

224. MNXR113459, EC 1.14.14.145
   Abieta-7,13-dien-18,18-diol <=> H2O + Abietal  (system)
   Note: Included by getKEGGModelForOrganism (using HMMs). Spontaneous reaction

225. MNXR143691, EC 1.14.20.7
   L-Hydroxyarginine <=> H2O + (S)-1-Pyrroline-5-carboxylate + Guanidine  (system)
   Note: Included by getKEGGModelForOrganism (using HMMs). Spontaneous reaction

226. MNXR113472
   2,4-Dichloro-2,5-dihydro-5-oxofuran-2-acetate <=> Hydrochloric acid + cis-2-Chloro-4-carboxymethylenebut-2-en-1,4-olide  (system)
   Note: Included by getKEGGModelForOrganism (using HMMs). Spontaneous reaction

227. MNXR113603, EC 1.4.3.19
   H2O + Iminoglycine <=> Ammonia + Glyoxylate  (system)
   Note: Included by getKEGGModelForOrganism (using HMMs). Spontaneous reaction

228. 3alpha-hydroxy-3,5-dihydromonacolin L acid hydro-lyase (MNXR114108), EC 1.14.14.124
   3alpha-Hydroxy-3,5-dihydromonacolin L acid <=> H2O + Monacolin L acid  (system)
   Note: Included by getKEGGModelForOrganism (using HMMs). Spontaneous reaction

229. MNXR114168, EC 1.1.3.47
   H2O + Furan-2,5-dicarbaldehyde <=> 5-(Dihydroxymethyl)furan-2-carbaldehyde  (system)
   Note: Included by getKEGGModelForOrganism (using HMMs). Spontaneous reaction

230. MNXR114170, EC 1.1.3.47
   H2O + 5-Formyl-2-furoate <=> 5-(Dihydroxymethyl)furan-2-carboxylate  (system)
   Note: Included by getKEGGModelForOrganism (using HMMs). Spontaneous reaction

231. MNXR139830, EC 1.7.3.6
   Oxygen + H+ + 2 Ferrocytochrome c + Nitroxyl <=> H2O + Nitrite + 2 Ferricytochrome c  (system)
   Note: Included by getKEGGModelForOrganism (using HMMs). Spontaneous reaction

232. MNXR114321, EC 1.4.99.6
   H2O + Iminoarginine <=> Ammonia + 5-Guanidino-2-oxopentanoate  (system)
   Note: Included by getKEGGModelForOrganism (using HMMs). Spontaneous reaction

233. MNXR128737, EC 4.2.1.159
   dTDP-2,6-dideoxy-D-glycero-hex-2-enos-4-ulose <=> dTDP-3,4-dioxo-2,6-dideoxy-D-glucose  (system)
   Note: Included by getKEGGModelForOrganism (using HMMs). Spontaneous reaction

234. MNXR139836, EC 1.5.3.5, 1.5.3.6
   H2O + 5-(N-Methyl-4,5-dihydro-1H-pyrrol-2-yl)pyridin-2-ol <=> 6-Hydroxypseudooxynicotine  (system)
   Note: Included by getKEGGModelForOrganism (using HMMs). Spontaneous reaction

235. MNXR114400, EC 4.1.99.1, 4.1.99.2, 4.3.1.17, 4.3.3.8
   Dehydroalanine <=> 2-Iminopropanoate  (system)
   Note: Included by getKEGGModelForOrganism (using HMMs). Spontaneous reaction

236. MNXR114401, EC 4.3.1.19
   2-Aminobut-2-enoate <=> 2-Iminobutanoate  (system)
   Note: Included by getKEGGModelForOrganism (using HMMs). Spontaneous reaction

237. MNXR114447, EC 1.1.1.394
   H2O + Aurachin B <=> 3,4-Dihydroxy-2-methy-4-[(2E,6E)-farnesyl]-3,4-dihydroquinoline 1-oxide  (system)
   Note: Included by getKEGGModelForOrganism (using HMMs). Spontaneous reaction

238. MNXR114474
   H2O + N-Methylmyosmine <=> Pseudooxynicotine  (system)
   Note: Included by getKEGGModelForOrganism (using HMMs). Spontaneous reaction

239. MNXR151964, EC 1.14.15.17
   H2O + Epoxypheophorbide a <=> Red chlorophyll catabolite  (system)
   Note: Included by getKEGGModelForOrganism (using HMMs). Spontaneous reaction

240. MNXR114817, EC 3.13.1.6
   [Sulfur-carrier protein]-Gly-NH-CH2-C(O)-S-L-cysteine <=> [Sulfur-carrier protein]-Gly-Gly-L-Cys  (system)
   Note: Included by getKEGGModelForOrganism (using HMMs). Spontaneous reaction

241. MNXR114843
   6-Hydroxyferuloyl-CoA <=> CoA + Scopoletin  (system)
   Note: Included by getKEGGModelForOrganism (using HMMs). Spontaneous reaction

242. MNXR114862
   Oxygen + (1R,6R)-1,4,5,5a,6,9-Hexahydrophenazine-1,6-dicarboxylate <=> CO2 + Hydrogen peroxide + (1R,10aS)-1,4,10,10a-Tetrahydrophenazine-1-carboxylate  (system)
   Note: Included by getKEGGModelForOrganism (using HMMs). Spontaneous reaction

243. MNXR114863
   (1R,10aS)-1,4,10,10a-Tetrahydrophenazine-1-carboxylate <=> (1R)-1,4,5,10-Tetrahydrophenazine-1-carboxylate  (system)
   Note: Included by getKEGGModelForOrganism (using HMMs). Spontaneous reaction

244. MNXR114864
   Oxygen + (1R)-1,4,5,10-Tetrahydrophenazine-1-carboxylate <=> CO2 + Hydrogen peroxide + 5,10-Dihydrophenazine  (system)
   Note: Included by getKEGGModelForOrganism (using HMMs). Spontaneous reaction

245. MNXR114865
   Oxygen + 5,10-Dihydrophenazine <=> Hydrogen peroxide + Phenazine  (system)
   Note: Included by getKEGGModelForOrganism (using HMMs). Spontaneous reaction

246. MNXR114866
   (5aS)-5,5a-Dihydrophenazine-1,6-dicarboxylate <=> 5,10-Dihydrophenazine-1,6-dicarboxylate  (system)
   Note: Included by getKEGGModelForOrganism (using HMMs). Spontaneous reaction

247. MNXR114867
   Oxygen + 5,10-Dihydrophenazine-1,6-dicarboxylate <=> Hydrogen peroxide + Phenazine-1,6-dicarboxylic acid  (system)
   Note: Included by getKEGGModelForOrganism (using HMMs). Spontaneous reaction

248. MNXR114868
   (10aS)-10,10a-Dihydrophenazine-1-carboxylate <=> 5,10-Dihydrophenazine-1-carboxylate  (system)
   Note: Included by getKEGGModelForOrganism (using HMMs). Spontaneous reaction

249. MNXR114869
   Oxygen + 5,10-Dihydrophenazine-1-carboxylate <=> Hydrogen peroxide + Phenazine-1-carboxylate  (system)
   Note: Included by getKEGGModelForOrganism (using HMMs). Spontaneous reaction

250. MNXR118317
   (13S,14R)-1,8-Dihydroxy-13-O-acetyl-N-methylcanadine <=> H+ + 4'-O-Desmethyl-3-O-acetylpapaveroxine  (system)
   Note: Included by getKEGGModelForOrganism (using HMMs). Spontaneous reaction

251. MNXR163440
   4'-O-Desmethylpapaveroxine <=> Narcotoline hemiacetal  (system)
   Note: Included by getKEGGModelForOrganism (using HMMs). Spontaneous reaction

252. MNXR163446, EC 1.17.98.2
   7-(Dihydroxymethyl)bacteriochlorophyllide c <=> H2O + Bacteriochlorophyllide e  (system)
   Note: Included by getKEGGModelForOrganism (using HMMs). Spontaneous reaction

253. MNXR118112
   H+ + Dihydrochanoclavine-I aldehyde <=> H2O + 6,8-Dimethyl-6,7-didehydroergoline  (system)
   Note: Included by getKEGGModelForOrganism (using HMMs). Spontaneous reaction

254. MNXR118104
   H+ + Chanoclavine-I aldehyde <=> H2O + 6,8-Dimethyl-6,7,8,9-tetradehydroergoline  (system)
   Note: Included by getKEGGModelForOrganism (using HMMs). Spontaneous reaction

255. MNXR119378, EC 1.14.14.150
   6alpha-Hydroxygermacra-1(10),4,11(13)-trien-12-oate <=> H2O + Costunolide  (system)
   Note: Included by getKEGGModelForOrganism (using HMMs). Spontaneous reaction

256. MNXR163672
   H2O + (9Z,15Z)-(13S)-12,13-Epoxyoctadeca-9,11,15-trienoic acid <=> 9-Hydroxy-12-oxo-10(E),15(Z)-octadecadienoic acid  (system)
   Note: Included by getKEGGModelForOrganism (using HMMs). Spontaneous reaction

257. MNXR171026, EC 1.14.14.169
   6alpha,8beta-Dihydroxygermacra-1(10),4,11(13)-trien-12-oate <=> H2O + Eupatolide  (system)
   Note: Included by getKEGGModelForOrganism (using HMMs). Spontaneous reaction

258. MNXR171030, EC 1.14.14.170
   8alpha-Hydroxygermacra-1(10),4,11(13)-trien-12-oate <=> H2O + 8-epi-Inunolide  (system)
   Note: Included by getKEGGModelForOrganism (using HMMs). Spontaneous reaction

259. MNXR117825
   2,4-Dihydroxycinnamoyl-CoA <=> CoA + Umbelliferone  (system)
   Note: Included by getKEGGModelForOrganism (using HMMs). Spontaneous reaction

260. MNXR163784
   1-Carboxybiuret <=> CO2 + Biuret  (system)
   Note: Included by getKEGGModelForOrganism (using HMMs). Spontaneous reaction

261. MNXR119586
   Fumiquinazoline C <=> Fumiquinazoline D  (system)
   Note: Included by getKEGGModelForOrganism (using HMMs). Spontaneous reaction

262. MNXR163892, EC 1.14.14.22, 1.14.99.46
   NADH + FMN-N5-oxide <=> H2O + NAD+ + FMN + H+  (system)
   Note: Included by getKEGGModelForOrganism (using HMMs). Spontaneous reaction

263. MNXR192770, EC 1.17.99.9
   Hydroxyheme I <=> H2O + Heme A  (system)
   Note: Included by getKEGGModelForOrganism (using HMMs). Spontaneous reaction

264. MNXR194450, EC 1.4.3.26
   H2O + 5-[(4-Hydroxyphenyl)methyl]-3-imino-4,4-dimethylpyrrolidin-2-one <=> Ammonia + 5-[(4-Hydroxyphenyl)methyl]-4,4-dimethylpyrrolidine-2,3-dione  (system)
   Note: Included by getKEGGModelForOrganism (using HMMs). Spontaneous reaction

265. R12829
   Paspalic acid <=> Lysergic acid  (system)
   Note: Included by getKEGGModelForOrganism (using HMMs). Spontaneous reaction

266. R12910, EC 1.14.13.248
   N,N-Dihydroxy-L-aspartate <=> H2O + (2S)-2-Nitrosobutanedioate  (system)
   Note: Included by getKEGGModelForOrganism (using HMMs). Spontaneous reaction

267. R12974, EC 1.1.3.29
   H2O + N-Acetyl-D-glucosamino-1,5-lactone <=> N-Acetyl-D-glucosaminate  (system)
   Note: Included by getKEGGModelForOrganism (using HMMs). Spontaneous reaction

268. R13023, EC 1.4.1.21
   H2O + Iminoaspartate <=> Ammonia + Oxaloacetate  (system)
   Note: Included by getKEGGModelForOrganism (using HMMs). Spontaneous reaction

269. R13091
   (-)-5-Oxo-1,2-campholide => [(1R)-2,2,3-Trimethyl-5-oxocyclopent-3-enyl]acetate  (system)
   Note: Included by getKEGGModelForOrganism (using HMMs). Spontaneous reaction

270. R13113, EC 4.4.1.43
   Vinylglycine <=> (2E)-2-Aminobut-2-enoate  (system)
   Note: Included by getKEGGModelForOrganism (using HMMs). Spontaneous reaction

271. R13114, EC 4.4.1.43
   H2O + (2E)-2-Aminobut-2-enoate <=> L-Homoserine  (system)
   Note: Included by getKEGGModelForOrganism (using HMMs). Spontaneous reaction

272. R13140, EC 1.4.3.27
   N-(4-Oxobutylpyrrolinium) ion <=> H+ + 1-Formylpyrrolizidine  (system)
   Note: Included by getKEGGModelForOrganism (using HMMs). Spontaneous reaction

273. R13144
   L-Fucose <=> beta-L-Fucopyranose  (system)
   Note: Included by getKEGGModelForOrganism (using HMMs). Spontaneous reaction

274. biotin-carboxyl-carrier-protein:carbon-dioxide ligase (ADP-forming) (MNXR153112), EC 6.3.4.14
   ATP + HCO3- + Holo-[carboxylase] <=> ADP + Orthophosphate + Carboxybiotin-carboxyl-carrier protein  (system)
   Genes: CBN79325.1 or CBJ33757.1 or CBJ32783.1
   Note: Included by getKEGGModelForOrganism (using HMMs)

275. carboxybiotin-carboxyl-carrier-protein:acetyl-CoA carboxytransferase (MNXR95220~), EC 2.1.3.15
   Acetyl-CoA + Carboxybiotin-carboxyl-carrier protein <=> Malonyl-CoA + Holo-[carboxylase]  (system)
   Genes: CBN79325.1 or CBJ33757.1 or CBJ32783.1
   Note: Included by getKEGGModelForOrganism (using HMMs)

276. MNXR163428
   Acetyl-CoA + Malonyl-CoA <=> Dodecanoyl-[acyl-carrier protein]  (system)
   Genes: CBJ48414.1 or CBN78841.1 or CBJ28016.1 or CBJ28018.1 or CBN74948.1 or CBJ28015.1 or CBN74950.1 or CBN78054.1 or CBJ31195.1 or CBN75739.1 or CBN76651.1 or CBN77155.1 or CBJ30182.1 or CBN74809.1
   Note: Included by getKEGGModelForOrganism (using HMMs)

277. malonyl-CoA:dihydro-4-coumaroyl-CoA malonyltransferase(cyclizing) (MNXR116965), EC 2.3.1.74
   3 Malonyl-CoA + Dihydro-4-coumaroyl-CoA <=> 4 CoA + 3 CO2 + Phloretin  (system)
   Genes: CBN76919.1
   Note: Included by getKEGGModelForOrganism (using HMMs)

278. Malonyl-CoA:1-methylpyrrolinium malonyltransferase (R12915), EC 2.3.1.74
   H2O + 2 Malonyl-CoA + 1-Methylpyrrolinium <=> 2 CoA + 2 CO2 + H+ + 4-(1-Methyl-2-pyrrolidinyl)-3-oxobutanoate  (system)
   Genes: CBN76919.1
   Note: Included by getKEGGModelForOrganism (using HMMs)